Methionine and cysteine metabolism in an organism or community that the file does not name
Subsystem of Glutamicibacter_sp_S15_bc15_testmultiplegenomes (TheMEMOLab/SalmonMicrobialGenomeAtlas_SMGA), a genome-scale metabolic model of an organism or community that the file does not name. It holds 24 reactions and 27 genes.

- Acetyl-CoA + L-homoserine <=> O-Acetyl-L-homoserine + CoA in the cytosol. homoserine O-trans-acetylase (EC 2.3.1.31), encoded by Glutamicibacter_sp._S15_bc15__testmultiplegenomes.RAST.CDS.1442.
- O-Acetyl-L-homoserine + Hydrogen sulfide => Acetate + H+ + L-homocysteine in the cytosol. O-acetylhomoserine (thiol)-lyase (EC 2.5.1.49), encoded by Glutamicibacter_sp._S15_bc15__testmultiplegenomes.RAST.CDS.1441 or Glutamicibacter_sp._S15_bc15__testmultiplegenomes.RAST.CDS.775 or Glutamicibacter_sp._S15_bc15__testmultiplegenomes.RAST.CDS.774 or Glutamicibacter_sp._S15_bc15__testmultiplegenomes.RAST.CDS.1228 or Glutamicibacter_sp._S15_bc15__testmultiplegenomes.RAST.CDS.1440.
- O-Acetyl-L-homoserine + Reduced thioredoxin + thiosulfate(2-) <=> Acetate + H+ + L-homocysteine + Sulfite + Oxidized thioredoxin in the cytosol. O-Acetyl-L-homoserine acetate-lyase, encoded by Glutamicibacter_sp._S15_bc15__testmultiplegenomes.RAST.CDS.775 or Glutamicibacter_sp._S15_bc15__testmultiplegenomes.RAST.CDS.1441 or Glutamicibacter_sp._S15_bc15__testmultiplegenomes.RAST.CDS.774 or Glutamicibacter_sp._S15_bc15__testmultiplegenomes.RAST.CDS.1228 or Glutamicibacter_sp._S15_bc15__testmultiplegenomes.RAST.CDS.1440.
- O-Acetyl-L-serine + Reduced thioredoxin + thiosulfate(2-) <=> Acetate + L-cysteine + H+ + Sulfite + Oxidized thioredoxin in the cytosol. cysteine synthase (Thiosulfate), encoded by Glutamicibacter_sp._S15_bc15__testmultiplegenomes.RAST.CDS.2305.
- L-cysteine + H2O => Hydrogen sulfide + Ammonium + Pyruvate in the cytosol. Cysteine Desulfhydrase (EC 4.4.1.1, 4.4.1.28, 4.4.1.8), encoded by Glutamicibacter_sp._S15_bc15__testmultiplegenomes.RAST.CDS.1229 or Glutamicibacter_sp._S15_bc15__testmultiplegenomes.RAST.CDS.3287.
- O-Acetyl-L-serine + Hydrogen sulfide => Acetate + L-cysteine + H+ in the cytosol. cysteine synthase (EC 2.5.1.47, 2.5.1.65), encoded by Glutamicibacter_sp._S15_bc15__testmultiplegenomes.RAST.CDS.2305.
- 2-Oxoglutarate + L-cysteine <=> L-glutamate + 3-mercaptopyruvate in the cytosol. Cysteine Transaminase (EC 2.6.1.1, 2.6.1.3), encoded by Glutamicibacter_sp._S15_bc15__testmultiplegenomes.RAST.CDS.2356 or Glutamicibacter_sp._S15_bc15__testmultiplegenomes.RAST.CDS.3257 or Glutamicibacter_sp._S15_bc15__testmultiplegenomes.RAST.CDS.2168.
- O-Acetyl-L-homoserine + L-cysteine => Acetate + L-cystathionine + H+ in the cytosol. O-Acetyl-L-homoserine succinate-lyase (adding cysteine) (EC 2.5.1.48), encoded by Glutamicibacter_sp._S15_bc15__testmultiplegenomes.RAST.CDS.1053.
- L-cystathionine + H2O => 2-Oxobutanoate + L-cysteine + Ammonium in the cytosol. Cystathionine G-Lyase (EC 4.4.1.1), encoded by Glutamicibacter_sp._S15_bc15__testmultiplegenomes.RAST.CDS.1229 or Glutamicibacter_sp._S15_bc15__testmultiplegenomes.RAST.CDS.3287.
- L-cysteine + O-Succinyl-L-homoserine => L-cystathionine + H+ + Succinate in the cytosol. O-succinylhomoserine lyase (L-cysteine) (EC 2.5.1.48), encoded by Glutamicibacter_sp._S15_bc15__testmultiplegenomes.RAST.CDS.1053 or (Glutamicibacter_sp._S15_bc15__testmultiplegenomes.RAST.CDS.774 or Glutamicibacter_sp._S15_bc15__testmultiplegenomes.RAST.CDS.1441 or Glutamicibacter_sp._S15_bc15__testmultiplegenomes.RAST.CDS.775 or Glutamicibacter_sp._S15_bc15__testmultiplegenomes.RAST.CDS.1440 or Glutamicibacter_sp._S15_bc15__testmultiplegenomes.RAST.CDS.1228).
- Hydrogen sulfide + O-Succinyl-L-homoserine => H+ + L-homocysteine + Succinate in the cytosol. O-succinylhomoserine lyase (H2S), irreversible (EC 2.5.1.-, 2.5.1.48), encoded by Glutamicibacter_sp._S15_bc15__testmultiplegenomes.RAST.CDS.1053 or (Glutamicibacter_sp._S15_bc15__testmultiplegenomes.RAST.CDS.1440 or Glutamicibacter_sp._S15_bc15__testmultiplegenomes.RAST.CDS.1228 or Glutamicibacter_sp._S15_bc15__testmultiplegenomes.RAST.CDS.774 or Glutamicibacter_sp._S15_bc15__testmultiplegenomes.RAST.CDS.1441 or Glutamicibacter_sp._S15_bc15__testmultiplegenomes.RAST.CDS.775).
- L-homocysteine + L-serine => L-cystathionine + H2O in the cytosol. Cystathionine Beta-Synthase (EC 4.2.1.22), encoded by Glutamicibacter_sp._S15_bc15__testmultiplegenomes.RAST.CDS.3288.
- S-Adenosyl-L-methionine + L-homocysteine => S-Adenosyl-L-homocysteine + H+ + L-methionine in the cytosol. homocysteine S-methyltransferase (EC 2.1.1, 2.1.1.10), encoded by Glutamicibacter_sp._S15_bc15__testmultiplegenomes.RAST.CDS.3834.
- 5 Methyltetrahydropteroyltri L glutamate + S-Adenosyl-L-homocysteine + H+ <=> S-Adenosyl-L-methionine + Tetrahydropteroyltri L glutamate in the cytosol. Methyltransferase, encoded by Glutamicibacter_sp._S15_bc15__testmultiplegenomes.RAST.CDS.1225.
- S-Adenosyl-L-homocysteine + H2O <=> Adenine + S-Ribosyl-L-homocysteine in the cytosol. S-adenosylhomocysteine nucleosidase reversible (EC 3.2.2.9), encoded by Glutamicibacter_sp._S15_bc15__testmultiplegenomes.RAST.CDS.1721.
- S-Ribosyl-L-homocysteine => 4,5-dihydroxy-2,3-pentanedione + L-homocysteine in the cytosol. S-ribosylhomocysteine cleavage enzyme (EC 4.4.1.21), encoded by Glutamicibacter_sp._S15_bc15__testmultiplegenomes.RAST.CDS.1722.
- L-homocysteine + S-Methyl-L-methionine => H+ + 2 L-methionine in the cytosol. Homocysteine Methyltransferase (EC 2.1.1.10), encoded by Glutamicibacter_sp._S15_bc15__testmultiplegenomes.RAST.CDS.3834.
- ATP + H2O + L-methionine => S-Adenosyl-L-methionine + phosphate + Diphosphate in the cytosol. Methionine Adenosyltransferase (EC 2.5.1.6), encoded by Glutamicibacter_sp._S15_bc15__testmultiplegenomes.RAST.CDS.2471 or Glutamicibacter_sp._S15_bc15__testmultiplegenomes.RAST.CDS.2469 or Glutamicibacter_sp._S15_bc15__testmultiplegenomes.RAST.CDS.2470.
- L-Methionine Sulfoxide + Reduced thioredoxin <=> H2O + L-methionine + Oxidized thioredoxin in the cytosol. L-methionine-S-oxide reductase, reversible, encoded by Glutamicibacter_sp._S15_bc15__testmultiplegenomes.RAST.CDS.2306.
- 5 Methyltetrahydropteroyltri L glutamate + L-homocysteine => L-methionine + Tetrahydropteroyltri L glutamate in the cytosol. 5 methyltetrahydropteroyltriglutamate homocysteine S methyltransferase, encoded by Glutamicibacter_sp._S15_bc15__testmultiplegenomes.RAST.CDS.1225.
- Phosphoadenosine phosphosulfate + Reduced thioredoxin => 2 H+ + adenosine 3,5-bismonophosphate(4-) + Sulfite + Oxidized thioredoxin in the cytosol. RE3009C, encoded by Glutamicibacter_sp._S15_bc15__testmultiplegenomes.RAST.CDS.2717 or Glutamicibacter_sp._S15_bc15__testmultiplegenomes.RAST.CDS.3290.
- Acetyl-CoA + L-serine => O-Acetyl-L-serine + CoA in the cytosol. Serine acetyltransferase (EC 2.3.1.30), encoded by Glutamicibacter_sp._S15_bc15__testmultiplegenomes.RAST.CDS.2304.
- H2O + O-Succinyl-L-homoserine => 2-Oxobutanoate + H+ + Ammonium + Succinate in the cytosol. O-succinylhomoserine lyase (elimination), encoded by Glutamicibacter_sp._S15_bc15__testmultiplegenomes.RAST.CDS.1053.
- L-serine => Ammonium + Pyruvate in the cytosol. L-Serine Ammonia-Lyase Ec:4.3.1.17, encoded by (Glutamicibacter_sp._S15_bc15__testmultiplegenomes.RAST.CDS.3511 and Glutamicibacter_sp._S15_bc15__testmultiplegenomes.RAST.CDS.3511) or Glutamicibacter_sp._S15_bc15__testmultiplegenomes.RAST.CDS.1285.